Fatty acid biosynthesis in Streptococcus agalactiae serotype Ia (strain GD201008-001)
Subsystem of Path2Models BMID000000142526, a genome-scale metabolic model of Streptococcus agalactiae serotype Ia (strain GD201008-001). It holds 42 reactions and 12 genes.
The model assigns no subsystems; reactions are grouped by the KEGG pathway of their KEGG reaction, so a group may be only a fragment of its pathway. Arrows are two-way because the pipeline did not curate directions.

reaction | equation | compartment | EC | gene rule | PMID
MNXR1835_i: Hexadecanoyl-[acyl-carrier protein]:malonyl-CoA C-acyltransferase(decarboxylating, oxoacyl- and enoyl-reducing) | H(+) + NADH(2-) + trans-Hexadec-2-enoyl-[acp] <-> NAD(+) + palmitoyl-[acyl-carrier protein] | intracellular | 1.3.1.9, 2.3.1.86 | A964_0352 | -
MNXR36453_i: R07762 | CO(2) + 3-Oxostearoyl-[acp] + holo-[acyl-carrier protein] <-> carboxyacetyl-[acyl-carrier protein] + palmitoyl-[acyl-carrier protein] | intracellular | 2.3.1.179, 2.3.1.199, 2.3.1.41 | A964_0355 | -
MNXR1836_i: Hexadecanoyl-[acyl-carrier protein:malonyl-CoA C-acyltransferase(decarboxylating, oxoacyl- and enoyl-reducing and thioester-hydrolysing) | H(+) + trans-Hexadec-2-enoyl-[acp] + NADPH <-> NADP(+) + palmitoyl-[acyl-carrier protein] | intracellular | 1.3.1.10, 2.3.1.85 | A964_0352 | -
MNXR192_i: R07763 | H(+) + 3-Oxostearoyl-[acp] + NADPH <-> 3-Hydroxyoctadecanoyl-[acp] + NADP(+) | intracellular | 1.1.1.100 | A964_0354 or A964_1451 | -
MNXR148_i: R07764 | H2O + (2E)-Octadecenoyl-[acp] <-> 3-Hydroxyoctadecanoyl-[acp] | intracellular | 4.2.1.134 | A964_0357 or A964_0662 | -
MNXR190_i: (3R)-3-Hydroxypalmitoyl-[acyl-carrier-protein]:NADP+ oxidoreductase | H(+) + 3-oxopalmitoyl-[acyl-carrier protein] + NADPH <-> (3R)-3-Hydroxypalmitoyl-[acyl-carrier protein] + NADP(+) | intracellular | 1.1.1.100, 2.3.1.85, 2.3.1.86 | A964_0354 or A964_1451 | -
MNXR146_i: (3R)-3-Hydroxypalmitoyl-[acyl-carrier-protein] hydro-lyase | H2O + trans-Hexadec-2-enoyl-[acp] <-> (3R)-3-Hydroxypalmitoyl-[acyl-carrier protein] | intracellular | 2.3.1.85, 2.3.1.86, 4.2.1.59, 4.2.1.61 | A964_0357 or A964_0662 | -
MNXR188_i: (3R)-3-Hydroxytetradecanoyl-[acyl-carrier-protein]:NADP+ oxidoreductase | H(+) + 3-Oxotetradecanoyl-[acp] + NADPH <-> (3R)-3-Hydroxytetradecanoyl-[acyl-carrier protein] + NADP(+) | intracellular | 1.1.1.100, 2.3.1.85, 2.3.1.86 | A964_0354 or A964_1451 | -
MNXR144_i: (3R)-3-Hydroxypalmitoyl-[acyl-carrier-protein] hydro-lyase | H2O + trans-Tetradec-2-enoyl-[acp] <-> (3R)-3-Hydroxytetradecanoyl-[acyl-carrier protein] | intracellular | 2.3.1.85, 2.3.1.86, 4.2.1.59, 4.2.1.61 | A964_0357 or A964_0662 | -
MNXR186_i: (3R)-3-Hydroxydodecanoyl-[acyl-carrier-protein]:NADP+ oxidoreductase | H(+) + 3-Oxododecanoyl-[acp] + NADPH <-> (R)-3-Hydroxydodecanoyl-[acp] + NADP(+) | intracellular | 1.1.1.100, 2.3.1.85, 2.3.1.86 | A964_0354 or A964_1451 | -
MNXR142_i: (3R)-3-Hydroxybutanoyl-[acyl-carrier-protein] hydro-lyase | H2O + trans-Dodec-2-enoyl-[acp] <-> (R)-3-Hydroxydodecanoyl-[acp] | intracellular | 2.3.1.85, 2.3.1.86, 4.2.1.58, 4.2.1.59, 4.2.1.60, 4.2.1.61 | A964_0357 or A964_0662 | -
MNXR185_i: (3R)-3-Hydroxydecanoyl-[acyl-carrier-protein]:NADP+ oxidoreductase | H(+) + 3-Oxodecanoyl-[acp] + NADPH <-> (3R)-3-Hydroxydecanoyl-[acyl-carrier protein] + NADP(+) | intracellular | 1.1.1.100, 2.3.1.85, 2.3.1.86 | A964_0354 or A964_1451 | -
MNXR141_i: (3R)-3-Hydroxybutanoyl-[acyl-carrier-protein] hydro-lyase | H2O + trans-Dec-2-enoyl-[acp] <-> (3R)-3-Hydroxydecanoyl-[acyl-carrier protein] | intracellular | 2.3.1.85, 2.3.1.86, 4.2.1.58, 4.2.1.59, 4.2.1.60, 4.2.1.61 | A964_0357 or A964_0662 | -
MNXR196_i: (3R)-3-Hydroxyoctanoyl-[acyl-carrier-protein]:NADP+ oxidoreductase | H(+) + 3-Oxooctanoyl-[acp] + NADPH <-> (3R)-3-Hydroxyoctanoyl-[acyl-carrier protein] + NADP(+) | intracellular | 1.1.1.100, 2.3.1.85, 2.3.1.86 | A964_0354 or A964_1451 | -
MNXR152_i: (3R)-3-Hydroxybutanoyl-[acyl-carrier-protein] hydro-lyase | H2O + trans-Oct-2-enoyl-[acp] <-> (3R)-3-Hydroxyoctanoyl-[acyl-carrier protein] | intracellular | 2.3.1.85, 2.3.1.86, 4.2.1.58, 4.2.1.59, 4.2.1.61 | A964_0357 or A964_0662 | -
MNXR195_i: (3R)-3-Hydroxyhexanoyl-[acyl-carrier-protein]:NADP+ oxidoreductase | H(+) + 3-Oxohexanoyl-[acp] + NADPH <-> (R)-3-Hydroxyhexanoyl-[acp] + NADP(+) | intracellular | 1.1.1.100, 2.3.1.85, 2.3.1.86 | A964_0354 or A964_1451 | -
MNXR151_i: (3R)-3-Hydroxybutanoyl-[acyl-carrier-protein] hydro-lyase | H2O + trans-Hex-2-enoyl-[acp] <-> (R)-3-Hydroxyhexanoyl-[acp] | intracellular | 2.3.1.85, 2.3.1.86, 4.2.1.58, 4.2.1.59 | A964_0357 or A964_0662 | -
MNXR15709_i: (3R)-3-Hydroxybutanoyl-[acyl-carrier protein]:NADP+ oxidoreductase | H(+) + acetoacetyl-[acyl-carrier protein] + NADPH <-> NADP(+) + (3R)-3-Hydroxybutanoyl-[acyl-carrier protein] | intracellular | 1.1.1.100, 2.3.1.85, 2.3.1.86 | A964_0354 or A964_1451 | -
MNXR7646_i: (3R)-3-Hydroxybutanoyl-[acyl-carrier-protein] hydro-lyase | H2O + But-2-enoyl-[acyl-carrier protein] <-> (3R)-3-Hydroxybutanoyl-[acyl-carrier protein] | intracellular | 4.2.1.58, 4.2.1.59 | A964_0357 or A964_0662 | -
MNXR1832_i: Tetradecanoyl-[acyl-carrier protein]:malonyl-CoA C-acyltransferase(decarboxylating, oxoacyl- and enoyl-reducing and thioester-hydrolysing) | H(+) + trans-Tetradec-2-enoyl-[acp] + NADPH <-> NADP(+) + myristoyl-[acyl-carrier protein] | intracellular | 1.3.1.10, 2.3.1.85 | A964_0352 | -
MNXR1831_i: Tetradecanoyl-[acyl-carrier protein]:malonyl-CoA C-acyltransferase(decarboxylating, oxoacyl- and enoyl-reducing) | H(+) + NADH(2-) + trans-Tetradec-2-enoyl-[acp] <-> myristoyl-[acyl-carrier protein] + NAD(+) | intracellular | 1.3.1.9, 2.3.1.86 | A964_0352 | -
MNXR36129_i: Tetradecanoyl-[acyl-carrier protein]:malonyl-[acyl-carrier-protein] C-acyltransferase (decarboxylating) | CO(2) + 3-oxopalmitoyl-[acyl-carrier protein] + holo-[acyl-carrier protein] <-> carboxyacetyl-[acyl-carrier protein] + myristoyl-[acyl-carrier protein] | intracellular | 2.3.1.179, 2.3.1.180, 2.3.1.41, 2.3.1.85, 2.3.1.86 | A964_0355 | -
MNXR36022_i: Acyl-[acyl-carrier-protein]:malonyl-[acyl-carrier-protein] C-acyltransferase (decarboxylating) | acetyl-[acyl-carrier protein] + carboxyacetyl-[acyl-carrier protein] <-> acetoacetyl-[acyl-carrier protein] + CO(2) + holo-[acyl-carrier protein] | intracellular | 2.3.1.179, 2.3.1.180, 2.3.1.41, 2.3.1.85, 2.3.1.86 | A964_0350 or A964_0355 | -
MNXR35617_i: acetyl-CoA:[acyl-carrier-protein] S-acetyltransferase | CoA + acetyl-[acyl-carrier protein] <-> acetyl-CoA(4-) + holo-[acyl-carrier protein] | intracellular | 2.3.1.179, 2.3.1.180, 2.3.1.38, 2.3.1.41, 2.3.1.85, 2.3.1.86 | A964_0350 | -
MNXR54913_i: dodecanoyl-[acyl-carrier-protein]:malonyl-[acyl-carrier-protein] C-acyltransferase (decarboxylating) | CO(2) + 3-Oxotetradecanoyl-[acp] + holo-[acyl-carrier protein] <-> carboxyacetyl-[acyl-carrier protein] + a dodecanoyl-[acp] | intracellular | 2.3.1.179, 2.3.1.180, 2.3.1.41, 2.3.1.85, 2.3.1.86 | A964_0355 | -
MNXR55308_i: Dodecanoyl-[acyl-carrier protein]:malonyl-CoA C-acyltransferase(decarboxylating, oxoacyl- and enoyl-reducing) | H(+) + NADH(2-) + trans-Dodec-2-enoyl-[acp] <-> a dodecanoyl-[acp] + NAD(+) | intracellular | 1.3.1.9, 2.3.1.86 | A964_0352 | -
MNXR55309_i: Dodecanoyl-[acyl-carrier protein]: malonyl-CoA C-acyltransferase(decarboxylating, oxoacyl- and enoyl-reducing and thioester-hydrolysing) | H(+) + trans-Dodec-2-enoyl-[acp] + NADPH <-> NADP(+) + a dodecanoyl-[acp] | intracellular | 1.3.1.10, 2.3.1.85 | A964_0352 | -
MNXR1826_i: Decanoyl-[acyl-carrier protein]:malonyl-CoA C-acyltransferase(decarboxylating, oxoacyl- and enoyl-reducing and thioester-hydrolysing) | H(+) + trans-Dec-2-enoyl-[acp] + NADPH <-> decanoyl-[acyl-carrier protein] + NADP(+) | intracellular | 1.3.1.10, 2.3.1.85 | A964_0352 | -
MNXR1825_i: Decanoyl-[acyl-carrier protein]:malonyl-CoA C-acyltransferase(decarboxylating, oxoacyl- and enoyl-reducing) | H(+) + NADH(2-) + trans-Dec-2-enoyl-[acp] <-> decanoyl-[acyl-carrier protein] + NAD(+) | intracellular | 1.3.1.9, 2.3.1.86 | A964_0352 | -
MNXR36128_i: Decanoyl-[acyl-carrier protein]:malonyl-[acyl-carrier-protein] C-acyltransferase (decarboxylating) | CO(2) + 3-Oxododecanoyl-[acp] + holo-[acyl-carrier protein] <-> decanoyl-[acyl-carrier protein] + carboxyacetyl-[acyl-carrier protein] | intracellular | 2.3.1.179, 2.3.1.180, 2.3.1.41, 2.3.1.85, 2.3.1.86 | A964_0355 | -
MNXR36127_i: Octanoyl-[acyl-carrier protein]:malonyl-[acyl-carrier-protein] C-acyltransferase (decarboxylating) | CO(2) + 3-Oxodecanoyl-[acp] + holo-[acyl-carrier protein] <-> carboxyacetyl-[acyl-carrier protein] + octanoyl-[acyl-carrier protein] | intracellular | 2.3.1.179, 2.3.1.180, 2.3.1.41, 2.3.1.85, 2.3.1.86 | A964_0355 | -
MNXR36126_i: hexanoyl-[acyl-carrier protein]:malonyl-[acyl-carrier-protein] C-acyltransferase (decarboxylating) | CO(2) + 3-Oxooctanoyl-[acp] + holo-[acyl-carrier protein] <-> carboxyacetyl-[acyl-carrier protein] + Hexanoyl-[acp] | intracellular | 2.3.1.179, 2.3.1.180, 2.3.1.41, 2.3.1.85, 2.3.1.86 | A964_0355 | -
MNXR1845_i: Hexanoyl-[acyl-carrier protein]:malonyl-CoA C-acyltransferase(decarboxylating, oxoacyl- and enoyl-reducing) | H(+) + NADH(2-) + trans-Hex-2-enoyl-[acp] <-> Hexanoyl-[acp] + NAD(+) | intracellular | 1.3.1.9, 2.3.1.86 | A964_0352 | -
MNXR1846_i: Hexanoyl-[acyl-carrier protein]:oxoacyl- and enoyl-reducing and thioester-hydrolysing) | H(+) + trans-Hex-2-enoyl-[acp] + NADPH <-> Hexanoyl-[acp] + NADP(+) | intracellular | 1.3.1.10, 2.3.1.85 | A964_0352 | -
MNXR1848_i: Octanoyl-[acyl-carrier protein]:malonyl-CoA C-acyltransferase(decarboxylating, oxoacyl- and enoyl-reducing and thioester-hydrolysing) | H(+) + trans-Oct-2-enoyl-[acp] + NADPH <-> NADP(+) + octanoyl-[acyl-carrier protein] | intracellular | 1.3.1.10, 2.3.1.85 | A964_0352 | -
MNXR1844_i: Butyryl-[acyl-carrier protein]:malonyl-CoA C-acyltransferase(decarboxylating, oxoacyl- and enoyl-reducing and thioester-hydrolysing) | H(+) + But-2-enoyl-[acyl-carrier protein] + NADPH <-> Butyryl-[acp] + NADP(+) | intracellular | 1.3.1.10 | A964_0352 | -
MNXR1843_i: Butyryl-[acyl-carrier protein]:malonyl-CoA C-acyltransferase(decarboxylating, oxoacyl- and enoyl-reducing) | H(+) + NADH(2-) + But-2-enoyl-[acyl-carrier protein] <-> Butyryl-[acp] + NAD(+) | intracellular | 1.3.1.9, 2.3.1.86 | A964_0352 | -
MNXR36125_i: butyryl-[acyl-carrier protein]:malonyl-[acyl-carrier-protein] C-acyltransferase (decarboxylating) | CO(2) + 3-Oxohexanoyl-[acp] + holo-[acyl-carrier protein] <-> carboxyacetyl-[acyl-carrier protein] + Butyryl-[acp] | intracellular | 2.3.1.179, 2.3.1.180, 2.3.1.41, 2.3.1.85, 2.3.1.86 | A964_0355 | -
MNXR35619_i: Malonyl-CoA:[acyl-carrier-protein] S-malonyltransferase | CoA + carboxyacetyl-[acyl-carrier protein] <-> malonyl-CoA(5-) + holo-[acyl-carrier protein] | intracellular | 2.3.1.0, 2.3.1.39, 2.3.1.85, 2.3.1.86 | A964_0353 | -
MNXR358_i: Acetyl-CoA:carbon-dioxide ligase (ADP-forming) | H(+) + malonyl-CoA(5-) + ADP + phosphate <-> acetyl-CoA(4-) + ATP + bicarbonate | intracellular | 6.4.1.2 | A964_0356 or A964_0358 or A964_0359 or A964_0360 | -
MNXR1847_i: Octanoyl-[acyl-carrier protein]:malonyl-CoA C-acyltransferase(decarboxylating, oxoacyl- and enoyl-reducing) | H(+) + NADH(2-) + trans-Oct-2-enoyl-[acp] <-> NAD(+) + octanoyl-[acyl-carrier protein] | intracellular | 1.3.1.9, 2.3.1.86 | A964_0352 | -
MNXR1839_i: R07765 | H(+) + NADH(2-) + (2E)-Octadecenoyl-[acp] <-> Octadecanoyl-[acyl-carrier protein] + NAD(+) | intracellular | 1.3.1.93 | A964_0352 | -

Genes: A964_0352, A964_0357, A964_0662, A964_0355, A964_0354, A964_1451, A964_0350, A964_0353, A964_0356, A964_0358, A964_0359, A964_0360